One subsystem of NtL1_transposed_filled_constrained (YahyaFarooqi/AntiGEM), a genome-scale metabolic model of Bacillus subtilis subsp. subtilis str. 168: 8 reactions and 10 genes.
The model file names no subsystems; reactions are grouped by the subsystem or pathway that their identifiers have in BiGG, VMH, KEGG or MetaCyc, so a group may be only a fragment of its pathway.

1. Alkaline phosphatase  Dihydroneopterin, EC 3.1.3.1
   2-Amino-4-hydroxy-6-(erythro-1,2,3-trihydroxypropyl)dihydropteridine triphosphate + 3 H2O → Dihydroneopterin + 2 H+ + 3 Phosphate  (cytosol)
   Genes: phoA [BSU09410] or phoB [BSU05740]

2. Glycolaldehyde dehydrogenase, EC 1.2.1.21
   Glycolaldehyde + H2O + NAD+ → Glycolate + 2 H+ + NADH  (cytosol)
   Genes: aldY [BSU38830] or aldX [BSU39860] or dhaS [BSU19310]

3. 2-amino-4-hydroxy-6-hydroxymethyldihydropteridine diphosphokinase
   2 Amino 4 hydroxy 6 hydroxymethyl 7 8 dihydropteridine + ATP → 2 Amino 4 hydroxy 6 hydroxymethyl 7 8 dihydropteridine diphosphate + AMP + H+  (cytosol)
   Genes: folK [BSU00790]

4. Dihydropteroate synthase, EC 2.5.1.15
   2 Amino 4 hydroxy 6 hydroxymethyl 7 8 dihydropteridine diphosphate + 4-Aminobenzoate → Dihydropteroate + Diphosphate  (cytosol)
   Genes: folP [BSU00770]

5. Methylenetetrahydrofolate dehydrogenase (NADP), EC 1.5.1.5
   5,10-Methylenetetrahydrofolate + NADP+ → 5,10-Methenyltetrahydrofolate + NADPH  (cytosol)
   Genes: folD [BSU24310]

6. Methenyltetrahydrofolate cyclohydrolase, EC 3.5.4.9, 1.5.1.15
   H2O + 5,10-Methenyltetrahydrofolate → 10-Formyltetrahydrofolate + H+  (cytosol)
   Genes: folD [BSU24310]

7. Formyltetrahydrofolate deformylase, EC 3.5.1.10
   10-Formyltetrahydrofolate + H2O → Formate + H+ + 5,6,7,8-Tetrahydrofolate  (cytosol)
   Genes: purU [BSU13110]

8. 5 10 methylenetetrahydrofolatereductase  NADPH, EC 1.5.1.20
   2 H+ + 5,10-Methylenetetrahydrofolate + NADPH → 5-Methyltetrahydrofolate + NADP+  (cytosol)
   Genes: samT [BSU11010]

Genes: folP, phoA, phoB, aldY, aldX, dhaS, purU, folK, folD, samT

Subsystem: Folate Metabolism